Path2Models BMID000000141358: Galactose metabolism
Organism: Corynebacterium diphtheriae (strain HC03)
16 reactions and 17 genes.
The model assigns no subsystems; reactions are grouped by the KEGG pathway of their KEGG reaction, so a group may be only a fragment of its pathway. Arrows are two-way because the pipeline did not curate directions.

reaction | equation | compartment | EC | gene rule | PMID
MNXR34277_i: alpha-D-Glucose 1-phosphate 1,6-phosphomutase | alpha-D-glucose 6-phosphate(2-) ⇌ alpha-D-glucose 1-phosphate(2-) | intracellular | 5.4.2.10, 5.4.2.2, 5.4.2.5, 5.4.2.6, 5.4.2.8 | CDHC03_1765 or MetaCyc_GH8A_1812_MONOMER | -
MNXR37123_i: UTP:alpha-D-glucose-1-phosphate uridylyltransferase | H(+) + diphosphate(3-) + UDP-D-glucose(2-) ⇌ H(+) + UTP (3-) + alpha-D-glucose 1-phosphate(2-) | intracellular | 2.7.7.9 | CDHC03_0773 or MetaCyc_GH8A_796_MONOMER | -
MNXR56013_i: UDP-glucose:alpha-D-galactose-1-phosphate uridylyltransferase | alpha-D-galactose 1-phosphate(2-) + UDP-D-glucose(2-) ⇌ alpha-D-glucose 1-phosphate(2-) + UDP-alpha-D-galactose | intracellular | 2.7.7.12 | CDHC03_0918 or MetaCyc_GH8A_943_MONOMER | -
MNXR55998_i: UDP-glucose 4-epimerase | UDP-D-glucose(2-) ⇌ UDP-alpha-D-galactose | intracellular | 5.1.3.2 | CDHC03_1337 or MetaCyc_GH8A_1375_MONOMER | -
MNXR55540_i: UTP:alpha-D-galactose-1-phosphate uridylyltransferase | H(+) + diphosphate(3-) + UDP-alpha-D-galactose ⇌ H(+) + UTP (3-) + alpha-D-galactose 1-phosphate(2-) | intracellular | 2.7.7.10 | CDHC03_0918 or MetaCyc_GH8A_943_MONOMER | -
MNXR32659_i: ATP:D-galactose 1-phosphotransferase | H(+) + alpha-D-galactose 1-phosphate(2-) + ADP ⇌ ATP + D-galactopyranose | intracellular | 2.7.1.6 | CDHC03_0919 or CDHC03_1572 | -
MNXR59464_i: UTP:D-Tagatose 6-phosphate 1-phosphotransferase | 2 H(+) + D-tagatose 1,6-bisphosphate + UDP ⇌ UTP (3-) + D-tagatofuranose 6-phosphate(2-) | intracellular | 2.7.1.11 | CDHC03_0993 | -
MNXR4173_i: ATP:D-tagatose-6-phosphate 1-phosphotransferase | H(+) + D-tagatose 1,6-bisphosphate + ADP ⇌ ATP + D-tagatofuranose 6-phosphate(2-) | intracellular | 2.7.1.11, 2.7.1.144, 2.7.1.145, 2.7.1.56 | CDHC03_0993 | -
MNXR59463_i: CTP:D-Tagatose 6-phosphate 1-phosphotransferase | 2 H(+) + D-tagatose 1,6-bisphosphate + CDP ⇌ CTP(3-) + D-tagatofuranose 6-phosphate(2-) | intracellular | 2.7.1.11 | CDHC03_0993 | -
MNXR59465_i: ITP:D-Tagatose 6-phosphate 1-phosphotransferase | 2 H(+) + D-tagatose 1,6-bisphosphate + IDP ⇌ ITP(3-) + D-tagatofuranose 6-phosphate(2-) | intracellular | 2.7.1.11 | CDHC03_0993 | -
MNXR55999_i: UDP-D-galactopyranose furanomutase | UDP-alpha-D-galactose ⇌ UDP-alpha-D-galactofuranose | intracellular | 5.4.99.9 | MetaCyc_GH8A_2148_MONOMER | -
MNXR14890_i: ATP:alpha-D-glucose 6-phosphotransferase | H(+) + alpha-D-glucose 6-phosphate(2-) + ADP ⇌ ATP + alpha-D-glucose | intracellular | 2.7.1.1, 2.7.1.2 | CDHC03_0442 or CDHC03_1531 or CDHC03_1327 | -
MNXR14892_i: alpha-D-Glucose 6-phosphate phosphohydrolase | H2O + alpha-D-glucose 6-phosphate(2-) ⇌ phosphate + alpha-D-glucose | intracellular | 3.1.3.9 | CDHC03_0442 or CDHC03_1327 or CDHC03_1531 | -
MNXR59507_i: Stachyose fructohydrolase | stachyose + H2O ⇌ beta-D-fructofuranose + manninotriose | intracellular | 3.2.1.26 | CDHC03_0893 | -
MNXR55928_i: sucrose glucohydrolase | sucrose + H2O ⇌ beta-D-fructofuranose + D-glucopyranose | intracellular | 3.2.1.10, 3.2.1.20, 3.2.1.26, 3.2.1.48 | CDHC03_0456 | -
MNXR55876_i: Raffinose fructohydrolase | H2O + raffinose ⇌ melibiose + beta-D-fructofuranose | intracellular | 3.2.1.26 | CDHC03_0893 | -

Genes: CDHC03_1765, MetaCyc_GH8A_1812_MONOMER, CDHC03_0442, CDHC03_1531, CDHC03_1327, CDHC03_0773, MetaCyc_GH8A_796_MONOMER, CDHC03_0993, CDHC03_0893, CDHC03_0456, CDHC03_1337, MetaCyc_GH8A_1375_MONOMER, CDHC03_0918, MetaCyc_GH8A_943_MONOMER, CDHC03_0919, CDHC03_1572, MetaCyc_GH8A_2148_MONOMER